UTP and CTP dephosphorylation I in Faecalibacterium taiwanense
Subsystem of faecalibacterium_taiwanense (brovolia/bacmodel), a genome-scale metabolic model of Faecalibacterium taiwanense. It holds 3 reactions and 5 genes.

- H2O + ATP -> Phosphate + H+ + ADP in the cytosol. ATP phosphohydrolase (protein-secreting) (EC 7.1.2.2), encoded by scaffold1_size448814_166 or scaffold5_size311984_25 or scaffold2_size492260_426 or scaffold5_size311984_191. KEGG R00086; MetaNetX MNXR96131.
- ATP + NH3 + UTP -> Phosphate + 2 H+ + ADP + CTP in the cytosol. UTP:ammonia ligase(ADP-forming) (EC 6.3.4.2), encoded by scaffold3_size318724_299. KEGG R00571; MetaNetX MNXR96944.
- H2O + ATP + L-Glutamine + UTP -> Phosphate + 2 H+ + ADP + L-Glutamate + CTP in the cytosol. UTP:L-glutamine amido-ligase (ADP-forming) (EC 6.3.4.2), encoded by scaffold3_size318724_299. KEGG R00573; MetaNetX MNXR96945.